Organism: Mus musculus
Category: Metabolite Pathway / Metabolic

Reactions among these elements
1. Dihydroxyacetone phosphate + NADH => Glycerol 3-phosphate + NAD; catalysed by Glycerol-3-phosphate dehydrogenase [NAD(+)], cytoplasmic (Gpd1)
2. Isoheneicosanoyl-CoA + Glycerol 3-phosphate => Coenzyme A + LysoPA(i-21:0/0:0); catalysed by Glycerol-3-phosphate acyltransferase (Gpam)
3. LysoPA(i-21:0/0:0) + Isohexadecanoyl-CoA => Coenzyme A + PA(i-21:0/i-16:0); catalysed by 1-Acyl-sn-glycerol-3-phosphate acyltransferase (Agpat2)
4. PA(i-21:0/i-16:0) + Water => DG(i-21:0/i-16:0/0:0) + Phosphate; catalysed by Phosphatidate phosphatase (Lpin1)
5. DG(i-21:0/i-16:0/0:0) + Anteisotridecanoyl-CoA => TG(i-21:0/i-16:0/a-13:0) + Coenzyme A; catalysed by Diacylglycerol O-acyltransferase

Proteins
Glycerol-3-phosphate dehydrogenase [NAD(+)], cytoplasmic (Gpd1, P13707)

Metabolites
Anteisotridecanoyl-CoA; Coenzyme A; DG(i-21:0/i-16:0/0:0); Dihydroxyacetone phosphate; Glycerol 3-phosphate; Hydrogen Ion; Isoheneicosanoyl-CoA; Isohexadecanoyl-CoA; LysoPA(i-21:0/0:0); NAD; NADH; PA(i-21:0/i-16:0); Phosphate; TG(i-21:0/i-16:0/a-13:0); Water

Summary
A triglyceride (TG, triacylglycerol, TAG, or triacylglyceride) is an ester derived from glycerol and three fatty acids. Triglycerides are the main constituents of body fat in humans and other animals, as well as vegetable fat. They are also present in the blood to enable the bidirectional transference of adipose fat and blood glucose from the liver, and are a major component of human skin oils. (Wikipedia) De novo biosynthesis of triglycerides is also known as the phosphatidic acid pathway, and it is mainly associated with the liver and adipose tissue. All membrane-localized enzymes are coloured dark green in the image. First, dihydroxyacetone phosphate (or glycerone phosphate) from glycolysis is used by the cytosolic enzyme glycerol-3-phosphate dehydrogenase [NAD(+)] to synthesize sn-glycerol 3-phosphate. Second, the mitochondrial outer membrane enzyme glycerol-3-phosphate acyltransferase esterifies an acyl-group to the sn-1 position of sn-glycerol 3-phosphate to form 1-acyl-sn-glycerol 3-phosphate (lysophosphatidic acid or LPA). The next three steps are localized to the endoplasmic reticulum membrane. The enzyme 1-acyl-sn-glycerol-3-phosphate acyltransferase converts LPA into phosphatidic acid (1,2-diacyl-sn-glycerol 3-phosphate) by esterifying an acyl-group to the sn-2 position of the glycerol backbone. Next, magnesium-dependent phosphatidate phosphatase catalyzes the conversion of phosphatidic acid into diacylglycerol. Last, the enzyme diacylglycerol O-acyltransferase synthesizes triacylglycerol from diacylglycerol and a fatty acyl-CoA.

References
PMID 3027100, PMID 3755721, PMID 3015943, PMID 1721057, PMID 16682971, PMID 16141072, PMID 9299423, PMID 14656967, PMID 15367102, PMID 11792863, PMID 11138012, PMID 9789033

Pathway: De Novo Triacylglycerol Biosynthesis TG(i-21:0/i-16:0/a-13:0) (SMP0148562)